Glyoxylate and dicarboxylate metabolism in Escherichia coli P0305260 2
Subsystem of AGORA2 Escherichia coli P0305260 2, a genome-scale metabolic model of Escherichia coli P0305260 2, version 2.01. It holds 17 reactions and 25 genes.

reaction | equation | compartment | EC | gene rule | PMID
FDH: Formate Dehydrogenase | Formate + NAD+ -> CO2 + NADH | cytosol | 1.2.1.2 | ECP03052602_RS08780 or (ECP03052602_RS08770 or ECP03052602_RS08765) or ECP03052602_RS08775 or ECP03052602_RS08975 or ECP03052602_RS21810 or ECP03052602_RS21800 or ECP03052602_RS21805 or ECP03052602_RS21820 | -
GCALDDr: Glycolaldehyde dehydrogenase | glycolaldehyde + H2O + NAD+ <-> glycolate + 2 H+ + NADH | cytosol | 1.2.1.21 | ECP03052602_RS08480 | -
GLYCTO1: Glycolate oxidase | glycolate + O2 -> glyoxylate + Hydrogen peroxide | cytosol | 1.1.3.15 | unknown gene and ECP03052602_RS16920 | -
GLXCL: glyoxalate carboligase | 2 glyoxylate + H+ -> 2-Hydroxy-3-oxopropanoate + CO2 | cytosol | 4.1.1.47 | ECP03052602_RS03540 | -
HPYRI: hydroxypyruvate isomerase | 3-hydroxypyruvate <-> 2-Hydroxy-3-oxopropanoate | cytosol | 5.3.1.22 | ECP03052602_RS03545 or ECP03052602_RS15580 | -
TRSAR: tartronate semialdehyde reductase irreversible | 2-Hydroxy-3-oxopropanoate + H+ + NADH -> D-glycerate + NAD+ | cytosol | - | ECP03052602_RS17695 or ECP03052602_RS03550 | -
TRSARry: tartronate semialdehyde reductase, NADP | 2-Hydroxy-3-oxopropanoate + H+ + NADPH <-> D-glycerate + NADP+ | cytosol | 1.1.1.60 | ECP03052602_RS03550 or ECP03052602_RS17695 | -
GLXS: Glyoxylate synthase, reversible | CoA + H+ + L-malate <-> Acetyl-CoA + glyoxylate + H2O | cytosol | 2.3.3.9 | 1125645.3.3302_45.peg or 1125645.3.4411_44.peg | -
GLYCTO2: Glycolate oxidase | glycolate + Ubiquinone-8 -> glyoxylate + Ubiquinol-8 | cytosol | 1.1.3.15 | ECP03052602_RS16910 and ECP03052602_RS16920 and ECP03052602_RS16915 | -
GLYCTO3: Glycolate oxidase | glycolate + Menaquinone 8 -> glyoxylate + Menaquinol 8 | cytosol | 1.1.3.15 | ECP03052602_RS16915 and ECP03052602_RS16920 and ECP03052602_RS16910 | -
GLYCTO4: Glycolate oxidase | 2-Demethylmenaquinone 8 + glycolate -> 2-Demethylmenaquinol 8 + glyoxylate | cytosol | 1.1.3.15 | ECP03052602_RS16915 and ECP03052602_RS16920 and ECP03052602_RS16910 | -
LCARS: lacaldehyde reductase (S-propane-1,2-diol forming) | H+ + (S)-lactaldehyde + NADH <-> (S)-propane-1,2-diol + NAD+ | cytosol | 1.1.1.77 | ECP03052602_RS15880 | -
PGLYCP: Phosphoglycolate Phosphatase | 2-phosphonatoglycolate(3-) + H2O -> glycolate + phosphate | cytosol | 3.1.3.18 | ECP03052602_RS19015 | -
TARCGLYLi: (R,R)-tartrate carboxy-lyase (D-glycerate-forming), irreversible | H+ + L-tartrate -> CO2 + D-glycerate | cytosol | - | ECP03052602_RS10505 and ECP03052602_RS10505 | -
TARTD: L(+)-tartrate dehydratase | L-tartrate -> H2O + Oxaloacetate | cytosol | 4.2.1.32 | ECP03052602_RS17395 or ECP03052602_RS17390 | -
TARTRDH: tartrate dehydrogenase | NAD+ + L-tartrate <-> H+ + NADH + Oxaloglycolate | cytosol | 1.1.1.93 | ECP03052602_RS10505 and ECP03052602_RS10505 | -
TARTRDH2: meso-Tartaric acid:NAD+ oxidoreductase | NAD+ + meso-Tartrate <-> H+ + NADH + Oxaloglycolate | cytosol | 1.1.1.93 | ECP03052602_RS10505 and ECP03052602_RS10505 | -

Genes: ECP03052602_RS08780, ECP03052602_RS08770, ECP03052602_RS08765, ECP03052602_RS08775, ECP03052602_RS08975, ECP03052602_RS21810, ECP03052602_RS21800, ECP03052602_RS21805, ECP03052602_RS21820, ECP03052602_RS08480, ECP03052602_RS03540, 1125645.3.3302_45.peg, 1125645.3.4411_44.peg, ECP03052602_RS16920, ECP03052602_RS16910, ECP03052602_RS16915, ECP03052602_RS03545, ECP03052602_RS15580, ECP03052602_RS15880, ECP03052602_RS19015, ECP03052602_RS10505, ECP03052602_RS17395, ECP03052602_RS17390, ECP03052602_RS17695, ECP03052602_RS03550